Arabidopsis (sysbiolux/ISB705MetabolicNetworkModeling): Glycolysis / Gluconeogenesis
Organism: Arabidopsis thaliana
22 reactions and 44 genes.
The model file names no subsystems; reactions are grouped by the subsystem or pathway that their identifiers have in BiGG, VMH, KEGG or MetaCyc, so a group may be only a fragment of its pathway.

1. 2-phospho-D-glycerate hydro-lyase (phosphoenolpyruvate-forming) (R00658_c)
   H2O + Phosphoenolpyruvate <=> 2-Phospho-D-glycerate  (cytoplasm)
   Genes: ENO1 or LOS2 or ENO1 or LOS2

2. (S)-Lactate:NAD+ oxidoreductase (R00703_c)
   H+ + Pyruvate + NADH <=> NAD+ + (S)-Lactate  (cytoplasm)
   Genes: AT4G17260

3. Acetaldehyde:NADP+ oxidoreductase (R00711_c)
   2 H+ + Acetate + NADPH <=> H2O + Acetaldehyde + NADP+  (cytoplasm)

4. Ethanol:NAD+ oxidoreductase (R00754_c)
   H+ + Acetaldehyde + NADH <=> NAD+ + Ethanol  (cytoplasm)

5. alpha-D-Glucose 1-phosphate 1,6-phosphomutase (R00959_c)
   alpha-D-Glucose 6-phosphate <=> D-Glucose 1-phosphate  (cytoplasm)

6. D-glyceraldehyde-3-phosphate:NAD+ oxidoreductase (phosphorylating) (R01061_c)
   H+ + NADH + 3-Phospho-D-glyceroyl phosphate <=> NAD+ + Orthophosphate + D-Glyceraldehyde 3-phosphate  (cytoplasm)
   Genes: GAPC2 and GAPCP-1 and GAPC1

7. beta-D-fructose-1,6-bisphosphate D-glyceraldehyde-3-phosphate-lyase (R01070_c)
   beta-D-Fructose 1,6-bisphosphate <=> D-Glyceraldehyde 3-phosphate + Glycerone phosphate  (cytoplasm)
   Genes: (FBA6 and FBA8 and FBA5 and FBA4) or FBA7

8. ATP:3-phospho-D-glycerate 1-phosphotransferase (R01512_c)
   H+ + ADP + 3-Phospho-D-glyceroyl phosphate <=> ATP + 3-Phospho-D-glycerate  (cytoplasm)
   Genes: PGK and PGK1

9. 2-Phospho-D-glycerate 2,3-phosphomutase (R01518_p)
   3-Phospho-D-glycerate <=> 2-Phospho-D-glycerate  (periplasm)
   Genes: AT3G50520

10. D-Glucose 1-epimerase (R01602_c)
   beta-D-Glucose <=> alpha-D-Glucose  (cytoplasm)
   Genes: AT3G17940 and AT3G47800 and AT5G15140

11. acetyl-CoA:enzyme N6-(dihydrolipoyl)lysine S-acetyltransferase (R02569_c)
   CoA + [Dihydrolipoyllysine-residue acetyltransferase] <=> Acetyl-CoA + Enzyme N6-(dihydrolipoyl)lysine  (cytoplasm)
   Genes: EMB3003

12. alpha-D-Glucose 6-phosphate ketol-isomerase (R02739_p)
   beta-D-Glucose 6-phosphate <=> alpha-D-Glucose 6-phosphate  (periplasm)

13. alpha-D-Glucose 1-phosphate 1,6-phosphomutase (R00959_p)
   alpha-D-Glucose 6-phosphate <=> D-Glucose 1-phosphate  (periplasm)

14. alpha-D-Glucose 6-phosphate ketol-isomerase (R02740_p)
   beta-D-Fructose 6-phosphate <=> alpha-D-Glucose 6-phosphate  (periplasm)
   Genes: PGI1 and AT5G42740

15. N-[(R)-4'-Phosphopantothenoyl]-L-cysteine carboxy-lyase (R03270_c)
   Thiamin diphosphate + [Dihydrolipoyllysine-residue acetyltransferase] <=> Enzyme N6-(lipoyl)lysine + 2-(alpha-Hydroxyethyl)thiamine diphosphate  (cytoplasm)
   Genes: (PDH-E1 ALPHA and E1 ALPHA) and (PDH-E1 BETA and AT2G34590)

16. ATP:D-fructose-6-phosphate 1-phosphotransferase (R04779_c)
   2 H+ + ADP + beta-D-Fructose 1,6-bisphosphate <=> ATP + beta-D-Fructose 6-phosphate  (cytoplasm)
   Genes: PFK3 or PFK6 or PFK7 or PFK4

17. beta-D-Fructose 1,6-bisphosphate 1-phosphohydrolase (R04780_c)
   H2O + beta-D-Fructose 1,6-bisphosphate <=> Orthophosphate + beta-D-Fructose 6-phosphate  (cytoplasm)
   Genes: FBP

18. ATP:D-fructose-6-phosphate 1-phosphotransferase (R04779_p)
   2 H+ + ADP + beta-D-Fructose 1,6-bisphosphate <=> ATP + beta-D-Fructose 6-phosphate  (periplasm)
   Genes: PFK5 or PFK1 or PFK6 or PFK7 or PFK4

19. beta-D-Fructose 1,6-bisphosphate 1-phosphohydrolase (R04780_p)
   H2O + beta-D-Fructose 1,6-bisphosphate <=> Orthophosphate + beta-D-Fructose 6-phosphate  (periplasm)
   Genes: HCEF1

20. enzyme N6-(dihydrolipoyl)lysine:NAD+ oxidoreductase (R07618_m)
   H+ + NADH + Enzyme N6-(lipoyl)lysine <=> NAD+ + Enzyme N6-(dihydrolipoyl)lysine  (mitochondrion)
   Genes: ((mtLPD1 or mtLPD2) or (LPD1 or AT4G16155)) or (EMB3003 or (AT1G54220 and AT3G13930 and LTA3))

21. beta-D-fructose-1,6-bisphosphate D-glyceraldehyde-3-phosphate-lyase (R01070_p)
   beta-D-Fructose 1,6-bisphosphate <=> Glycerone phosphate + D-Glyceraldehyde 3-phosphate  (periplasm)
   Genes: PDE345 or FBA1 or (FBA6 and FBA8 and FBA2 and FBA4) or FBA7

22. D-glyceraldehyde-3-phosphate aldose-ketose-isomerase (R01015_p)
   Glycerone phosphate <=> D-Glyceraldehyde 3-phosphate  (periplasm)
   Genes: TIM and TPI and TIM and TPI